One subsystem of Model Exported from COBRA Toolbox (emilpaulitz/PCM), a genome-scale metabolic model of an organism or community that the file does not name: 4 reactions and 1 gene.

1. Phosphoglucomutase, EC 5.4.2.2
   beta-D-glucose 6-phosphate → Glucose 1-phosphate  (chloroplast)
   Genes: ATAre_6_5G50090

2. Phosphoglucomutase (reversible), EC 5.4.2.2
   Glucose 1-phosphate → beta-D-glucose 6-phosphate  (chloroplast)
   Genes: ATAre_6_5G50090

3. alpha-D-glucose 1,6-phosphomutase, EC 5.4.2.2
   2 H+, proton + Glucose 1-phosphate → D-Glucose 6-phosphate  (chloroplast)
   Genes: ATAre_6_5G50090

4. alpha-D-glucose 1,6-phosphomutase (reversible), EC 5.4.2.2
   D-Glucose 6-phosphate → 2 H+, proton + Glucose 1-phosphate  (chloroplast)
   Genes: ATAre_6_5G50090

Subsystem: MetaCyc:GDP-alpha-D-glucose biosynthesis